Model Exported from COBRA Toolbox (emilpaulitz/PCM): Histidine metabolism
Organism: an organism or community that the file does not name
12 reactions and 10 genes.

reaction | equation | compartment | EC | gene rule | PMID
1-(5-phospho-D-ribosyl)-ATP:diphosphate phospho-alpha-D-ribosyl-transferase | Diphosphate, Pyrophosphate + 1-(5-Phospho-D-ribosyl)-ATP <=> Adenosine 5-triphosphate + 6 H+, proton + 5-Phosphoribosyl 1-pyrophosphate | chloroplast | 2.4.2.17 | EZV62_019047 or lcl_VAHF01000009.1_prot_TXG53791.1_278 | -
L-histidinol:NAD+ oxidoreductase | NAD+ + L-histidinol <=> NADH + H+, proton + L-histidinal | chloroplast | 1.1.1.23 | lcl_VAHF01000012.1_prot_TXG49419.1_953 | -
5-Amino-2-oxopentanoate:2-oxoglutarate aminotransferase | alpha-Ketoglutarate, 2-Oxoglutarate + H+, proton + L-Histidinol phosphate <=> Glutamate + 3-(Imidazol-4-yl)-2-oxopropyl phosphate | chloroplast | 2.6.1.9 | - | -
L-histidinal:NAD+ oxidoreductase | H2O, water + NAD+ + L-histidinal => NADH + H+, proton + L-Histidine | chloroplast | 1.1.1.23 | lcl_VAHF01000012.1_prot_TXG49419.1_953 | -
S-adenosyl-L-methionine:L-histidine N-methyltransferase | S-Adenosylmethionine + L-Histidine => Adenosylhomocysteine + H+, proton + N(pi)-Methyl-L-histidine | chloroplast | 2.1.1.- | lcl_VAHF01000001.1_prot_TXG73478.1_2057 or lcl_VAHF01000004.1_prot_TXG63728.1_1304 | -
L-histidine carboxy-lyase (histamine-forming) | L-Histidine => CO2, carbon dioxide + Histamine | chloroplast | 4.1.1.22 | Potri.002G069800 or Potri.005G190500 | -
L-histidinol-phosphate phosphohydrolase | H2O, water + L-Histidinol phosphate => Orthophosphate + 2 H+, proton + L-histidinol | chloroplast | 3.1.3.15 | - | -
D-erythro-1-(Imidazol-4-yl)glycerol 3-phosphate hydro-lyase | D-erythro-1-(Imidazol-4-yl)glycerol 3-phosphate => H2O, water + 3-(Imidazol-4-yl)-2-oxopropyl phosphate | chloroplast | 4.2.1.19 | EZV62_000634 | -
Phosphoribosyl-ATP pyrophosphohydrolase | H2O, water + 1-(5-Phospho-D-ribosyl)-ATP => Diphosphate, Pyrophosphate + 3 H+, proton + Phosphoribosyl-AMP | chloroplast | 3.6.1.31 | - | -
1-(5-phospho-D-ribosyl)-AMP 1,6-hydrolase | H2O, water + Phosphoribosyl-AMP => 5-(5-Phospho-D-ribosylaminoformimino)-1-(5-phosphoribosyl)-imidazole-4-carboxamide | chloroplast | 3.5.4.19 | - | -
N-(5'-phospho-D-ribosylformimino)-5-amino-1- (5''-phospho-D-ribosyl)-4-imidazolecarboxamide ketol-isomerase; | 5-(5-Phospho-D-ribosylaminoformimino)-1-(5-phosphoribosyl)-imidazole-4-carboxamide => N-(5'-Phospho-D-1'-ribulosylformimino)-5-amino-1-(5''-phospho-D-ribosyl)-4-imidazolecarboxamide | chloroplast | 5.3.1.16 | lcl_VAHF01000007.1_prot_TXG58263.1_807 or lcl_VAHF01000012.1_prot_TXG49109.1_643 | -
5-[(5-phospho-1-deoxy-D-ribulos-1-ylamino)methylideneamino]-1-(5-phospho-beta-D-ribosyl)imidazole-4-carboxamide D-erythro-1-(imidazol-4-yl)glycerol 3-phosphate-lyase (L-glutamine-hydrolysing; 5-amino-1-(5-phospho-beta-D-ribosyl)imidazole-4-carboxamide-forming) | Glutamine + N-(5'-Phospho-D-1'-ribulosylformimino)-5-amino-1-(5''-phospho-D-ribosyl)-4-imidazolecarboxamide => Glutamate + 3 H+, proton + D-erythro-1-(Imidazol-4-yl)glycerol 3-phosphate + 5-amino-1-(5-phospho-D-ribosyl)imidazole-4-carboxamide | chloroplast | 4.3.2.10 | - | -

Genes: EZV62_019047, lcl_VAHF01000009.1_prot_TXG53791.1_278, lcl_VAHF01000012.1_prot_TXG49419.1_953, EZV62_000634, lcl_VAHF01000007.1_prot_TXG58263.1_807, lcl_VAHF01000012.1_prot_TXG49109.1_643, lcl_VAHF01000001.1_prot_TXG73478.1_2057, lcl_VAHF01000004.1_prot_TXG63728.1_1304, Potri.002G069800, Potri.005G190500